One subsystem of AGORA2 Bacillus cereus BAG1X2 1, a genome-scale metabolic model of Bacillus cereus BAG1X2 1, version 2.01: 15 reactions and 27 genes.

reaction | equation | compartment | EC | gene rule | PMID
acetyl-CoA C-acyltransferase (butanoyl-CoA) (r) | Acetyl-CoA + Butanoyl-CoA <-> 3-Oxohexanoyl-CoA + CoA | cytosol | 2.3.1.16 | ICI_RS25685 or (ICI_RS19165 or ICI_RS24085 or ICI_RS17070) or (WP_016079636.1 or WP_001206331.1 or WP_000552075.1 or ICI_RS19165 or ICI_RS24085 or ICI_RS17070 or WP_016080664.1) | -
acetyl-CoA C-acyltransferase (hexanoyl-CoA) (r) | Acetyl-CoA + Hexanoyl-CoA (n-C6:0CoA) <-> 3-Oxooctanoyl-CoA + CoA | cytosol | 2.3.1.16 | ICI_RS25685 or (ICI_RS24085 or ICI_RS17070 or ICI_RS19165) | -
acetyl-CoA C-acyltransferase (octanoyl-CoA) (r) | Acetyl-CoA + Octanoyl-CoA (n-C8:0CoA) <-> 3-Oxodecanoyl-CoA + CoA | cytosol | 2.3.1.16 | ICI_RS25685 or (ICI_RS24085 or ICI_RS17070 or ICI_RS19165) | -
acetyl-CoA C-acyltransferase (decanoyl-CoA) (r) | Acetyl-CoA + Decanoyl-CoA (n-C10:0CoA) <-> 3-Oxododecanoyl-CoA + CoA | cytosol | 2.3.1.16 | ICI_RS25685 or (ICI_RS24085 or ICI_RS17070 or ICI_RS19165) | -
acetyl-CoA C-acyltransferase (dodecanoyl-CoA) (r) | Acetyl-CoA + Dodecanoyl-CoA (n-C12:0CoA) <-> 3-Oxotetradecanoyl-CoA + CoA | cytosol | 2.3.1.16 | ICI_RS25685 or (ICI_RS17070 or ICI_RS24085 or ICI_RS19165) | -
acetyl-CoA C-acyltransferase (tetradecanoyl-CoA) (r) | Acetyl-CoA + Tetradecanoyl-CoA (n-C14:0CoA) <-> 3-oxopalmitoyl-CoA(4-) + CoA | cytosol | 2.3.1.16 | ICI_RS25685 or (ICI_RS17070 or ICI_RS24085 or ICI_RS19165) | -
O-Acylcarnitine acylhydrolase | H2O + O-Acylcarnitine <-> R total + L-Carnitine + H+ | cytosol | - | WP_016080875.1 or ICI_RS15655 | -
Acetyl Coenzyme A Carboxylase | Acetyl-CoA + ATP + Bicarbonate -> ADP + H+ + Malonyl-CoA + phosphate | cytosol | 6.4.1.2 | ICI_RS01830 or ICI_RS02245 | -
Malonyl Coenzyme A-Acp Transacylase | acyl carrier protein + Malonyl-CoA <-> CoA + Malonyl-[acyl-carrier protein] | cytosol | 2.3.1.85 | ICI_RS18210 or ICI_RS28990 or WP_016080520.1 | -
acetyl-[acyl-carrier-protein]: malonateS-[acyl-carrier-protein]transferase | Malonate + Acetyl-ACP <-> Acetate + Malonyl-[acyl-carrier protein] | cytosol | - | WP_000581388.1 | -
Acetyl Coenzyme A Acp Transacylase | acyl carrier protein + Acetyl-CoA <-> Acetyl-ACP + CoA | cytosol | 2.3.1.38 | ICI_RS05135 and (ICI_RS28955 or ICI_RS29550 or ICI_RS05140) | -
(3S)-3-Hydroxyacyl-CoA:NAD+ oxidoreductase | (S)-3-Hydroxyacyl-CoA + NAD+ <-> 3-Oxoacyl-CoA + H+ + NADH | cytosol | - | ICI_RS24090 | -
(3R)-3-Hydroxyacyl-CoA:NADP+ oxidoreductase | NADP+ + (R)-3-Hydroxyacyl-CoA <-> 3-Oxoacyl-CoA + H+ + NADPH | cytosol | - | WP_000250407.1 or ICI_RS05825 | -
(S)-3-Hydroxybutanoyl-CoA:NADP+ oxidoreductase | 3-Hydroxybutanoyl-CoA + NADP+ <-> Acetoacetyl-CoA + 2 H+ + NADPH | cytosol | - | ICI_RS25680 or WP_016079637.1 | -
Palmitoyl-CoA:retinol O-acyltransferase | O2 + Palmitoyl-CoA (n-C16:0CoA) + All-trans-Retinol -> Retinyl Palmitate + CoA + H2O | cytosol | - | WP_000067215.1 or ICI_RS25900 | -

Subsystem: Fatty acid oxidation